SRR9220156.asm1 (Gibbons-Lab/2021_microbiome_course_data): Vitamins and Cofactor Biosynthesis
Organism: an organism or community that the file does not name
7 reactions and 6 genes.
The model file names no subsystems; reactions are grouped by the subsystem or pathway that their identifiers have in BiGG, VMH, KEGG or MetaCyc, so a group may be only a fragment of its pathway.

1. Adenosylcobinamide-phosphate synthase, EC 6.3.1.10
   Adenosyl-cobyric acid + D-1-Aminopropan-2-ol O-phosphate + ATP → Adenosyl cobinamide phosphate + ADP + H+ + Phosphate  (cytosol)
   Genes: k141_189_70 or k141_78_33

2. Hydroxymethylpyrimidine kinase (CTP)
   4-Amino-5-hydroxymethyl-2-methylpyrimidine + CTP → 4-Amino-2-methyl-5-phosphomethylpyrimidine + CDP + H+  (cytosol)
   Genes: k141_244_6

3. Hydroxymethylpyrimidine kinase (UTP)
   4-Amino-5-hydroxymethyl-2-methylpyrimidine + UTP → 4-Amino-2-methyl-5-phosphomethylpyrimidine + H+ + UDP  (cytosol)
   Genes: k141_244_6

4. Hydroxymethylpyrimidine kinase (GTP)
   4-Amino-5-hydroxymethyl-2-methylpyrimidine + GTP → 4-Amino-2-methyl-5-phosphomethylpyrimidine + GDP + H+  (cytosol)
   Genes: k141_244_6

5. 5,10-methylenetetrahydrofolate reductase (FADH2), EC 1.7.99.5
   Flavin adenine dinucleotide reduced + H+ + 5,10-Methylenetetrahydrofolate → 5-Methyltetrahydrofolate + Flavin adenine dinucleotide oxidized  (cytosol)
   Genes: k141_39_10

6. Phosphopantothenate-cysteine ligase, EC 6.3.2.5
   D-4'-Phosphopantothenate + CTP + L-Cysteine → N-((R)-4-Phosphopantothenoyl)-L-cysteine + CDP + H+ + Phosphate  (cytosol)
   Genes: k141_287_27

7. Protoporphyrinogen oxidase (anaerobic, menaquinone)
   3 Menaquinone 8 + Protoporphyrinogen IX → 3 Menaquinol 8 + Protoporphyrin  (cytosol)
   Genes: k141_123_95

Genes: k141_189_70, k141_78_33, k141_244_6, k141_39_10, k141_287_27, k141_123_95